Heme synthesis in Salmonella enterica subsp enterica serovar Typhimurium str U288
Subsystem of AGORA2 Salmonella enterica subsp enterica serovar Typhimurium str U288, a genome-scale metabolic model of Salmonella enterica subsp enterica serovar Typhimurium str U288, version 2.01. It holds 9 reactions and 10 genes.

1. Ferrochelatase, Cytosol (FCLTc)
   Fe2+ + Protoporphyrin => 2 H+ + Protoheme  (cytosol)
   Genes: STU288_RS12135

2. Heme O synthase (HEMEOS), EC 2.5.1.-
   Farnesyl diphosphate + H2O + Protoheme => Heme O + Diphosphate  (cytosol)
   Genes: STU288_RS12380

3. glutamate-1-semialdehyde aminotransferase (G1SAT), EC 5.4.3.8
   L-Glutamate 1-semialdehyde <=> 5-Amino-4-oxopentanoate  (cytosol)
   Genes: STU288_RS01020

4. Porphobilinogen Synthase (PPBNGS), EC 4.2.1.24
   2 5-Amino-4-oxopentanoate => 2 H2O + H+ + Porphobilinogen  (cytosol)
   Genes: STU288_RS12720

5. Hydroxymethylbilane Synthase (HMBS), EC 2.5.1.61, 4.3.1.8
   H2O + 4 Porphobilinogen => Hydroxymethylbilane + 4 Ammonium  (cytosol)
   Genes: STU288_RS20090

6. Uroporphyrinogen-Iii Synthase (UPP3S), EC 4.2.1.75
   Hydroxymethylbilane => H2O + Uroporphyrinogen III  (cytosol)
   Genes: STU288_RS20085 or (WP_000107071.1 or STU288_RS12730)

7. Uroporphyrinogen Decarboxylase (Uroporphyrinogen Iii) (UPPDC1), EC 4.1.1.37
   4 H+ + Uroporphyrinogen III => 4 CO2 + Coproporphyrinogen III  (cytosol)
   Genes: STU288_RS21225

8. Coproporphyrinogen Oxidase (O2 Required) (CPPPGO), EC 1.3.3.3
   Coproporphyrinogen III + 2 H+ + O2 => 2 CO2 + 2 H2O + Protoporphyrinogen IX  (cytosol)
   Genes: STU288_RS08775

9. uroporphyrinogen decarboxylase (uroporphyrinogen I) (UPPDC2b), EC 4.1.1.37
   UroporphyrinogenI + 4 H+ => 4 CO2 + Coproporphyrinogen I  (cytosol)
   Genes: STU288_RS21225